Glycolysis/gluconeogenesis in Campylobacter coli H9
Subsystem of AGORA2 Campylobacter coli H9, a genome-scale metabolic model of Campylobacter coli H9, version 2.01. It holds 17 reactions and 22 genes.

- Ethanol + NAD+ <=> Acetaldehyde + H+ + NADH in the cytosol. alcohol dehydrogenase (ethanol) (EC 1.1.1.1, 1.1.1.71), encoded by (WP_002838717.1 or CCO94_RS05340) or (WP_002838717.1 or CCO94_RS05340).
- Acetaldehyde + H2O + NAD+ => Acetate + 2 H+ + NADH in the cytosol. Aldehyde Dehydrogenase (Acetaldehyde, NAD) (EC 1.2.1.3, 1.2.1.5), encoded by aldA.
- Acetate + ATP + CoA => Acetyl-CoA + AMP + Diphosphate in the cytosol. Acetyl Coenzyme A Synthetase (EC 6.2.1.1), encoded by WP_002791442.1 or CCO94_RS07725 or CCO94_RS05275.
- D-Glycerate 2-phosphate <=> H2O + Phosphoenolpyruvate in the cytosol. Enolase (EC 4.2.1.11), encoded by CCO94_RS06470.
- ADP + H+ + Phosphoenolpyruvate => ATP + Pyruvate in the cytosol. Pyruvate Kinase (EC 2.7.1.40), encoded by pyk or CCO94_RS06695.
- L-lactate + NAD+ <=> H+ + NADH + Pyruvate in the cytosol. L-Lactate Dehydrogenase (EC 1.1.1.27), encoded by (WP_002844788.1 or CCO94_RS05705) or (WP_002844788.1 or CCO94_RS05705).
- D-Fructose 1,6-bisphosphate <=> Dihydroxyacetone phosphate + Glyceraldehyde 3-phosphate in the cytosol. Fructose-Bisphosphate Aldolase (EC 4.1.2.13), encoded by CCO94_RS03275.
- Dihydroxyacetone phosphate <=> Glyceraldehyde 3-phosphate in the cytosol. Triose-Phosphate Isomerase (EC 5.3.1.1), encoded by WP_002788484.1.
- D-Fructose 1,6-bisphosphate + H2O => D-Fructose 6-phosphate + phosphate in the cytosol. Fructose-Bisphosphatase (EC 3.1.3.11), encoded by CCO94_RS01760 or CCO94_RS08005.
- beta-D-glucose 6-phosphate <=> D-Fructose 6-phosphate in the cytosol. beta-D-Glucose 6-phosphate ketol-isomerase (EC 5.3.1.9), encoded by CCO94_RS05265 or WP_002844865.1.
- D-Glucose 6-phosphate <=> D-Fructose 6-phosphate in the cytosol. Glucose-6-Phosphate Isomerase (EC 5.3.1.9), encoded by WP_002844865.1 or CCO94_RS05265.
- GTP + Oxaloacetate => CO2 + GDP + Phosphoenolpyruvate in the cytosol. Phosphoenolpyruvate Carboxykinase (GTP) (EC 4.1.1.32), encoded by CCO94_RS01670.
- ATP + D-Tagatose 6-phosphate => ADP + H+ + D-Tagatose 1,6-biphosphate in the cytosol. Phosphofructokinase (EC 2.7.1.11), encoded by FOC43_RS02095.
- D-Glycerate 2-phosphate <=> 3-Phospho-D-glycerate in the cytosol. Phosphoglycerate Mutase (EC 5.4.2.1, 5.4.2.11, 5.4.2.12), encoded by FOC43_RS02670 or (WP_002793620.1 or CCO94_RS02215).
- D-Glucose 1-phosphate <=> D-Glucose 6-phosphate in the cytosol. Phosphoglucomutase (EC 5.4.2.2, 5.4.2.5, 5.4.2.8), no gene assigned.
- D-Glucose 6-phosphate <=> beta-D-glucose 6-phosphate in the cytosol. alpha-D-Glucose 6-phosphate ketol-isomerase (EC 5.3.1.9), encoded by CCO94_RS05265 or WP_002844865.1.
- D-Glyceraldehyde + H2O + NAD+ <=> D-glycerate + 2 H+ + NADH in the cytosol. D-Glyceraldehyde:NAD+ Oxidoreductase Ec:1.2.1.3, encoded by aldA.

Genes: WP_002791442.1, CCO94_RS07725, CCO94_RS05275, WP_002838717.1, CCO94_RS05340, aldA, CCO94_RS06470, CCO94_RS03275, CCO94_RS01760, CCO94_RS08005, CCO94_RS05265, WP_002844865.1, WP_002844788.1, CCO94_RS05705, CCO94_RS01670, FOC43_RS02095, FOC43_RS02670, WP_002793620.1, CCO94_RS02215, pyk, CCO94_RS06695, WP_002788484.1